One subsystem of S92_minglc_871_04-11-2021 (andreas-wagner-uzh/community-assembly-2022), a genome-scale metabolic model of an organism or community that the file does not name: 5 reactions.
The model file names no subsystems; reactions are grouped by the subsystem or pathway that their identifiers have in BiGG, VMH, KEGG or MetaCyc, so a group may be only a fragment of its pathway.

reaction | equation | compartment | EC | gene rule | PMID
N6-Acyl-L-lysine amidohydrolase | H2O + N6-Acetyl-L-lysine -> Acetate + L-Lysine | cytosol | - | - | -
N6-Acetyl-L-lysine:2-oxoglutarate aminotransferase | 2-Oxoglutarate + N6-Acetyl-L-lysine <-> L-Glutamate + 2-Oxo-6-acetamidocaproate | cytosol | - | - | -
6-Acetamido-2-oxohexanoate amidohydrolase | H2O + 2-Oxo-6-acetamidocaproate -> Acetate + 2-Oxo-6-aminocaproate | cytosol | - | - | -
6-Amino-2-oxohexanoate cyclation | 2-Oxo-6-aminocaproate <-> H2O + delta1-Piperideine-2-carboxylate | cytosol | - | - | -
Butanoyl-CoA:acetoacetate CoA-transferase | btcoa + acac <-> but + aacoa | cytosol | - | - | -

Subsystem: Lysine degradation